One subsystem of AGORA2 Parabacteroides distasonis CL09T03C24, a genome-scale metabolic model of Parabacteroides distasonis CL09T03C24, version 2.01: 110 reactions and 20 genes.
Reactions are grouped by the subsystem they have in other AGORA2 strains.

- 2-methylpropionyl-ACP,isobutyryl-ACP + proton + Malonyl-[acyl-carrier protein] -> 4-methyl-3-oxo-pentanoyl-ACP + acyl carrier protein + Carbon dioxide in the cytoplasm. 2-methylpropionyl-ACPmalonyl-[acyl-carrier-protein] C-acyltransferase (decarboxylating) (EC 2.3.1.41), encoded by HMPREF1059_RS06125 and (HMPREF1059_RS17985 or HMPREF1059_RS19235 or HMPREF1059_RS14860).
- 4-methyl-3-oxo-pentanoyl-ACP + proton + Nicotinamide adenine dinucleotide phosphate - reduced <-> 4-methyl-3-hydroxy-pentanoyl-ACP + Nicotinamide adenine dinucleotide phosphate in the cytoplasm. 4-methyl-3-oxo-pentanoyl-ACPNADP+ oxidoreductase (EC 1.1.1.100), encoded by HMPREF1059_RS18000 or HMPREF1059_RS19240 or HMPREF1059_RS17980.
- 3-methylbutanoyl-ACP,isovaleryl-ACP + proton + Malonyl-[acyl-carrier protein] -> 5-methyl-3-oxo-hexanoyl-ACP + acyl carrier protein + Carbon dioxide in the cytoplasm. 3-methylbutanoyl-ACPmalonyl-[acyl-carrier-protein] C-acyltransferase (decarboxylating) (EC 2.3.1.41), encoded by (HMPREF1059_RS19235 or HMPREF1059_RS17985 or HMPREF1059_RS14860) and HMPREF1059_RS06125.
- 5-methyl-3-oxo-hexanoyl-ACP + proton + Nicotinamide adenine dinucleotide phosphate - reduced <-> 5-methyl-3-hydroxy-hexanoyl-ACP + Nicotinamide adenine dinucleotide phosphate in the cytoplasm. 5-methyl-3-oxo-hexanoyl-ACPNADP+ oxidoreductase (EC 1.1.1.100), encoded by HMPREF1059_RS19240 or HMPREF1059_RS18000 or HMPREF1059_RS17980.
- 5-methyl-3-hydroxy-hexanoyl-ACP -> 5-methyl-trans-hex-2-enoyl-ACP + Water in the cytoplasm. 5-methyl-3-hydroxy-hexanoyl-ACP hydro-lyase (EC 4.2.1.59), no gene assigned.
- 5-methyl-trans-hex-2-enoyl-ACP + proton + Nicotinamide adenine dinucleotide - reduced -> 5-methyl-hexanoyl-ACP + Nicotinamide adenine dinucleotide in the cytoplasm. 5-methyl-trans-hex-2-enoyl-ACPNAD+ oxidoreductase (A-specific) (EC 1.3.1.9), encoded by HMPREF1059_RS16330.
- 5-methyl-hexanoyl-ACP + proton + Malonyl-[acyl-carrier protein] -> 7-methyl-3-oxo-octanoyl-ACP + acyl carrier protein + Carbon dioxide in the cytoplasm. 5-methyl-hexanoyl-ACPmalonyl-[acyl-carrier-protein] C-acyltransferase (decarboxylating) (EC 2.3.1.41), encoded by (HMPREF1059_RS14860 or HMPREF1059_RS19235 or HMPREF1059_RS17985) and HMPREF1059_RS06125.
- 7-methyl-3-oxo-octanoyl-ACP + proton + Nicotinamide adenine dinucleotide phosphate - reduced <-> 7-methyl-3-hydroxy-octanoyl-ACP + Nicotinamide adenine dinucleotide phosphate in the cytoplasm. 7-methyl-3-oxo-octanoyl-ACPNADP+ oxidoreductase (EC 1.1.1.100), encoded by HMPREF1059_RS18000 or HMPREF1059_RS19240 or HMPREF1059_RS17980.
- 7-methyl-3-hydroxy-octanoyl-ACP -> 7-methyl-trans-oct-2-enoyl-ACP + Water in the cytoplasm. 7-methyl-3-hydroxy-octanoyl-ACP hydro-lyase (EC 4.2.1.59), no gene assigned.
- 7-methyl-trans-oct-2-enoyl-ACP + proton + Nicotinamide adenine dinucleotide - reduced -> 7-methyl-octanoyl-ACP + Nicotinamide adenine dinucleotide in the cytoplasm. 7-methyl-trans-oct-2-enoyl-ACPNAD+ oxidoreductase (A-specific) (EC 1.3.1.9), encoded by HMPREF1059_RS16330.
- 7-methyl-octanoyl-ACP + proton + Malonyl-[acyl-carrier protein] -> 9-methyl-3-oxo-decanoyl-ACP + acyl carrier protein + Carbon dioxide in the cytoplasm. 7-methyl-octanoyl-ACPmalonyl-[acyl-carrier-protein] C-acyltransferase (decarboxylating) (EC 2.3.1.41), encoded by HMPREF1059_RS06125 and (HMPREF1059_RS14860 or HMPREF1059_RS17985 or HMPREF1059_RS19235).
- 9-methyl-3-oxo-decanoyl-ACP + proton + Nicotinamide adenine dinucleotide phosphate - reduced <-> 9-methyl-3-hydroxy-decanoyl-ACP + Nicotinamide adenine dinucleotide phosphate in the cytoplasm. 9-methyl-3-oxo-decanoyl-ACPNADP+ oxidoreductase (EC 1.1.1.100), encoded by HMPREF1059_RS17980 or HMPREF1059_RS19240 or HMPREF1059_RS18000.
- 9-methyl-3-hydroxy-decanoyl-ACP -> 9-methyl-trans-dec-2-enoyl-ACP + Water in the cytoplasm. 9-methyl-3-hydroxy-decanoyl-ACP hydro-lyase (EC 4.2.1.59), no gene assigned.
- 9-methyl-trans-dec-2-enoyl-ACP + proton + Nicotinamide adenine dinucleotide - reduced -> 9-methyl-decanoyl-ACP + Nicotinamide adenine dinucleotide in the cytoplasm. 9-methyl-trans-dec-2-enoyl-ACPNAD+ oxidoreductase (A-specific) (EC 1.3.1.9), encoded by HMPREF1059_RS16330.
- 9-methyl-decanoyl-ACP + proton + Malonyl-[acyl-carrier protein] -> 11-methyl-3-oxo-dodecanoyl-ACP + acyl carrier protein + Carbon dioxide in the cytoplasm. 9-methyl-decanoyl-ACPmalonyl-[acyl-carrier-protein] C-acyltransferase (decarboxylating) (EC 2.3.1.41), encoded by (HMPREF1059_RS19235 or HMPREF1059_RS17985 or HMPREF1059_RS14860) and HMPREF1059_RS06125.
- 11-methyl-3-oxo-dodecanoyl-ACP + proton + Nicotinamide adenine dinucleotide phosphate - reduced <-> 11-methyl-3-hydroxy-dodecanoyl-ACP + Nicotinamide adenine dinucleotide phosphate in the cytoplasm. 11-methyl-3-oxo-dodecanoyl-ACPNADP+ oxidoreductase (EC 1.1.1.100), encoded by HMPREF1059_RS17980 or HMPREF1059_RS18000 or HMPREF1059_RS19240.
- 11-methyl-3-hydroxy-dodecanoyl-ACP -> 11-methyl-trans-dodec-2-enoyl-ACP + Water in the cytoplasm. 11-methyl-3-hydroxy-dodecanoyl-ACP hydro-lyase (EC 4.2.1.59), no gene assigned.
- 11-methyl-trans-dodec-2-enoyl-ACP + proton + Nicotinamide adenine dinucleotide - reduced -> 11-methyl-dodecanoyl-ACP + Nicotinamide adenine dinucleotide in the cytoplasm. 11-methyl-trans-dodec-2-enoyl-ACPNAD+ oxidoreductase (A-specific) (EC 1.3.1.9), encoded by HMPREF1059_RS16330.
- 11-methyl-dodecanoyl-ACP + proton + Malonyl-[acyl-carrier protein] -> 13-methyl-3-oxo-tetra-decanoyl-ACP + acyl carrier protein + Carbon dioxide in the cytoplasm. 11-methyl-dodecanoyl-ACPmalonyl-[acyl-carrier-protein] C-acyltransferase (decarboxylating) (EC 2.3.1.41), encoded by HMPREF1059_RS06125 and (HMPREF1059_RS17985 or HMPREF1059_RS19235 or HMPREF1059_RS14860).
- 13-methyl-3-oxo-tetra-decanoyl-ACP + proton + Nicotinamide adenine dinucleotide phosphate - reduced <-> 13-methyl-3-hydroxy-tetra-decanoyl-ACP + Nicotinamide adenine dinucleotide phosphate in the cytoplasm. 13-methyl-3-oxo-tetra-decanoyl-ACPNADP+ oxidoreductase (EC 1.1.1.100), encoded by HMPREF1059_RS19240 or HMPREF1059_RS18000 or HMPREF1059_RS17980.
- 13-methyl-3-hydroxy-tetra-decanoyl-ACP -> 13-methyl-trans-tetra-dec-2-enoyl-ACP + Water in the cytoplasm. 13-methyl-3-hydroxy-tetra-decanoyl-ACP hydro-lyase (EC 4.2.1.59), no gene assigned.
- 13-methyl-trans-tetra-dec-2-enoyl-ACP + proton + Nicotinamide adenine dinucleotide - reduced -> 13-methyl-tetra-decanoyl-ACP + Nicotinamide adenine dinucleotide in the cytoplasm. 13-methyl-trans-tetra-dec-2-enoyl-ACPNAD+ oxidoreductase (A-specific) (EC 1.3.1.9), encoded by HMPREF1059_RS16330.
- 13-methyl-tetra-decanoyl-ACP + proton + Malonyl-[acyl-carrier protein] -> 15-methyl-3-oxo-hexa-decanoyl-ACP + acyl carrier protein + Carbon dioxide in the cytoplasm. 13-methyl-tetra-decanoyl-ACPmalonyl-[acyl-carrier-protein] C-acyltransferase (decarboxylating) (EC 2.3.1.41), encoded by (HMPREF1059_RS14860 or HMPREF1059_RS17985 or HMPREF1059_RS19235) and HMPREF1059_RS06125.
- 15-methyl-3-oxo-hexa-decanoyl-ACP + proton + Nicotinamide adenine dinucleotide phosphate - reduced <-> 15-methyl-3-hydroxy-hexa-decanoyl-ACP + Nicotinamide adenine dinucleotide phosphate in the cytoplasm. 15-methyl-3-oxo-hexa-decanoyl-ACPNADP+ oxidoreductase (EC 1.1.1.100), encoded by HMPREF1059_RS19240 or HMPREF1059_RS18000 or HMPREF1059_RS17980.
- 15-methyl-3-hydroxy-hexa-decanoyl-ACP -> 15-methyl-trans-hexa-dec-2-enoyl-ACP + Water in the cytoplasm. 15-methyl-3-hydroxy-hexa-decanoyl-ACP hydro-lyase (EC 4.2.1.59), no gene assigned.
- 15-methyl-trans-hexa-dec-2-enoyl-ACP + proton + Nicotinamide adenine dinucleotide - reduced -> 15-methyl-hexa-decanoyl-ACP + Nicotinamide adenine dinucleotide in the cytoplasm. 15-methyl-trans-hexa-dec-2-enoyl-ACPNAD+ oxidoreductase (A-specific) (EC 1.3.1.9), encoded by HMPREF1059_RS16330.
- 2-methylbutanoyl-ACP,2-methylbutyryl-ACP + proton + Malonyl-[acyl-carrier protein] -> 4-methyl-3-oxo-hexanoyl-ACP + acyl carrier protein + Carbon dioxide in the cytoplasm. 4-methyl-3-oxo-hexanoyl-ACPmalonyl-[acyl-carrier-protein] C-acyltransferase (decarboxylating) (EC 2.3.1.41), encoded by (HMPREF1059_RS14860 or HMPREF1059_RS19235 or HMPREF1059_RS17985) and HMPREF1059_RS06125.
- 4-methyl-3-oxo-hexanoyl-ACP + proton + Nicotinamide adenine dinucleotide phosphate - reduced <-> 4-methyl-3-hydroxy-hexanoyl-ACP + Nicotinamide adenine dinucleotide phosphate in the cytoplasm. 4-methyl-3-oxo-hexanoyl-ACPNADP+ oxidoreductase (EC 1.1.1.100), encoded by HMPREF1059_RS19240 or HMPREF1059_RS18000 or HMPREF1059_RS17980.
- 4-methyl-3-hydroxy-hexanoyl-ACP -> 4-methyl-trans-hex-2-enoyl-ACP + Water in the cytoplasm. 4-methyl-3-hydroxy-hexanoyl-ACP hydro-lyase (EC 4.2.1.59), no gene assigned.
- 4-methyl-trans-hex-2-enoyl-ACP + proton + Nicotinamide adenine dinucleotide - reduced -> 4-methyl-hexanoyl-ACP + Nicotinamide adenine dinucleotide in the cytoplasm. 4-methyl-trans-hex-2-enoyl-ACPNAD+ oxidoreductase (A-specific) (EC 1.3.1.9), encoded by HMPREF1059_RS16330.
- 4-methyl-hexanoyl-ACP + proton + Malonyl-[acyl-carrier protein] -> 6-methyl-3-oxo-octanoyl-ACP + acyl carrier protein + Carbon dioxide in the cytoplasm. 4-methyl-hexanoyl-ACPmalonyl-[acyl-carrier-protein] C-acyltransferase (decarboxylating) (EC 2.3.1.41), encoded by (HMPREF1059_RS14860 or HMPREF1059_RS19235 or HMPREF1059_RS17985) and HMPREF1059_RS06125.
- 6-methyl-3-oxo-octanoyl-ACP + proton + Nicotinamide adenine dinucleotide phosphate - reduced <-> 6-methyl-3-hydroxy-octanoyl-ACP + Nicotinamide adenine dinucleotide phosphate in the cytoplasm. 6-methyl-3-oxo-octanoyl-ACPNADP+ oxidoreductase (EC 1.1.1.100), encoded by HMPREF1059_RS19240 or HMPREF1059_RS18000 or HMPREF1059_RS17980.
- 6-methyl-3-hydroxy-octanoyl-ACP -> 6-methyl-trans-oct-2-enoyl-ACP + Water in the cytoplasm. 6-methyl-3-hydroxy-octanoyl-ACP hydro-lyase (EC 4.2.1.59), no gene assigned.
- 6-methyl-trans-oct-2-enoyl-ACP + proton + Nicotinamide adenine dinucleotide - reduced -> 6-methyl-octanoyl-ACP + Nicotinamide adenine dinucleotide in the cytoplasm. 6-methyl-trans-oct-2-enoyl-ACPNAD+ oxidoreductase (A-specific) (EC 1.3.1.9), encoded by HMPREF1059_RS16330.
- 6-methyl-octanoyl-ACP + proton + Malonyl-[acyl-carrier protein] -> 8-methyl-3-oxo-decanoyl-ACP + acyl carrier protein + Carbon dioxide in the cytoplasm. 6-methyl-octanoyl-ACPmalonyl-[acyl-carrier-protein] C-acyltransferase (decarboxylating) (EC 2.3.1.41), encoded by HMPREF1059_RS06125 and (HMPREF1059_RS14860 or HMPREF1059_RS19235 or HMPREF1059_RS17985).
- 8-methyl-3-oxo-decanoyl-ACP + proton + Nicotinamide adenine dinucleotide phosphate - reduced <-> 8-methyl-3-hydroxy-decanoyl-ACP + Nicotinamide adenine dinucleotide phosphate in the cytoplasm. 8-methyl-3-oxo-decanoyl-ACPNADP+ oxidoreductase (EC 1.1.1.100), encoded by HMPREF1059_RS17980 or HMPREF1059_RS19240 or HMPREF1059_RS18000.
- 8-methyl-3-hydroxy-decanoyl-ACP -> 8-methyl-trans-dec-2-enoyl-ACP + Water in the cytoplasm. 8-methyl-3-hydroxy-decanoyl-ACP hydro-lyase (EC 4.2.1.59), no gene assigned.
- 8-methyl-trans-dec-2-enoyl-ACP + proton + Nicotinamide adenine dinucleotide - reduced -> 8-methyl-decanoyl-ACP + Nicotinamide adenine dinucleotide in the cytoplasm. 8-methyl-trans-dec-2-enoyl-ACPNAD+ oxidoreductase (A-specific) (EC 1.3.1.9), encoded by HMPREF1059_RS16330.
- 8-methyl-decanoyl-ACP + proton + Malonyl-[acyl-carrier protein] -> 10-methyl-3-oxo-dodecanoyl-ACP + acyl carrier protein + Carbon dioxide in the cytoplasm. 8-methyl-decanoyl-ACPmalonyl-[acyl-carrier-protein] C-acyltransferase (decarboxylating) (EC 2.3.1.41), encoded by (HMPREF1059_RS19235 or HMPREF1059_RS17985 or HMPREF1059_RS14860) and HMPREF1059_RS06125.
- 10-methyl-3-oxo-dodecanoyl-ACP + proton + Nicotinamide adenine dinucleotide phosphate - reduced <-> 10-methyl-3-hydroxy-dodecanoyl-ACP + Nicotinamide adenine dinucleotide phosphate in the cytoplasm. 10-methyl-3-oxo-dodecanoyl-ACPNADP+ oxidoreductase (EC 1.1.1.100), encoded by HMPREF1059_RS19240 or HMPREF1059_RS18000 or HMPREF1059_RS17980.
- 10-methyl-3-hydroxy-dodecanoyl-ACP -> 10-methyl-trans-dodec-2-enoyl-ACP + Water in the cytoplasm. 10-methyl-3-hydroxy-dodecanoyl-ACP hydro-lyase (EC 4.2.1.59), no gene assigned.
- 10-methyl-trans-dodec-2-enoyl-ACP + proton + Nicotinamide adenine dinucleotide - reduced -> 10-methyl-dodecanoyl-ACP + Nicotinamide adenine dinucleotide in the cytoplasm. 10-methyl-trans-dodec-2-enoyl-ACPNAD+ oxidoreductase (A-specific) (EC 1.3.1.9), encoded by HMPREF1059_RS16330.
- 10-methyl-dodecanoyl-ACP + proton + Malonyl-[acyl-carrier protein] -> 12-methyl-3-oxo-tetra-decanoyl-ACP + acyl carrier protein + Carbon dioxide in the cytoplasm. 10-methyl-dodecanoyl-ACPmalonyl-[acyl-carrier-protein] C-acyltransferase (decarboxylating) (EC 2.3.1.41), encoded by (HMPREF1059_RS19235 or HMPREF1059_RS17985 or HMPREF1059_RS14860) and HMPREF1059_RS06125.
- 12-methyl-3-oxo-tetra-decanoyl-ACP + proton + Nicotinamide adenine dinucleotide phosphate - reduced <-> 12-methyl-3-hydroxy-tetra-decanoyl-ACP + Nicotinamide adenine dinucleotide phosphate in the cytoplasm. 12-methyl-3-oxo-tetra-decanoyl-ACPNADP+ oxidoreductase (EC 1.1.1.100), encoded by HMPREF1059_RS17980 or HMPREF1059_RS18000 or HMPREF1059_RS19240.
- 12-methyl-3-hydroxy-tetra-decanoyl-ACP -> 12-methyl-trans-tetra-dec-2-enoyl-ACP + Water in the cytoplasm. 12-methyl-3-hydroxy-tetra-decanoyl-ACP hydro-lyase (EC 4.2.1.59), no gene assigned.
- 12-methyl-trans-tetra-dec-2-enoyl-ACP + proton + Nicotinamide adenine dinucleotide - reduced -> 12-methyl-tetra-decanoyl-ACP + Nicotinamide adenine dinucleotide in the cytoplasm. 12-methyl-trans-tetra-dec-2-enoyl-ACPNAD+ oxidoreductase (A-specific) (EC 1.3.1.9), encoded by HMPREF1059_RS16330.
- 12-methyl-tetra-decanoyl-ACP + proton + Malonyl-[acyl-carrier protein] -> 14-methyl-3-oxo-hexa-decanoyl-ACP + acyl carrier protein + Carbon dioxide in the cytoplasm. 12-methyl-tetra-decanoyl-ACPmalonyl-[acyl-carrier-protein] C-acyltransferase (decarboxylating) (EC 2.3.1.41), encoded by HMPREF1059_RS06125 and (HMPREF1059_RS19235 or HMPREF1059_RS17985 or HMPREF1059_RS14860).
- 14-methyl-3-oxo-hexa-decanoyl-ACP + proton + Nicotinamide adenine dinucleotide phosphate - reduced <-> 14-methyl-3-hydroxy-hexa-decanoyl-ACP + Nicotinamide adenine dinucleotide phosphate in the cytoplasm. 14-methyl-3-oxo-hexa-decanoyl-ACPNADP+ oxidoreductase (EC 1.1.1.100), encoded by HMPREF1059_RS17980 or HMPREF1059_RS18000 or HMPREF1059_RS19240.
- 14-methyl-3-hydroxy-hexa-decanoyl-ACP -> 14-methyl-trans-hexa-dec-2-enoyl-ACP + Water in the cytoplasm. 14-methyl-3-hydroxy-hexa-decanoyl-ACP hydro-lyase (EC 4.2.1.59), no gene assigned.
- 14-methyl-trans-hexa-dec-2-enoyl-ACP + proton + Nicotinamide adenine dinucleotide - reduced -> 14-methyl-hexa-decanoyl-ACP + Nicotinamide adenine dinucleotide in the cytoplasm. 14-methyl-trans-hexa-dec-2-enoyl-ACPNAD+ oxidoreductase (A-specific) (EC 1.3.1.9), encoded by HMPREF1059_RS16330.
- 10-methyl-trans-undec-2-enoyl-ACP + proton + Nicotinamide adenine dinucleotide - reduced -> 10-methyl-undecanoyl-ACP + Nicotinamide adenine dinucleotide in the cytoplasm. 10-methyl-trans-undec-2-enoyl-ACPNAD+ oxidoreductase (A-specific) (EC 1.3.1.9), encoded by HMPREF1059_RS16330.
- 10-methyl-undecanoyl-ACP + proton + Malonyl-[acyl-carrier protein] -> 12-methyl-3-oxo-tridecanoyl-ACP + acyl carrier protein + Carbon dioxide in the cytoplasm. 10-methyl-undecanoyl-ACPmalonyl-[acyl-carrier-protein] C-acyltransferase (decarboxylating) (EC 2.3.1.41), encoded by (HMPREF1059_RS14860 or HMPREF1059_RS17985 or HMPREF1059_RS19235) and HMPREF1059_RS06125.
- 12-methyl-3-oxo-tridecanoyl-ACP + proton + Nicotinamide adenine dinucleotide phosphate - reduced <-> 12-methyl-3-hydroxy-tridecanoyl-ACP + Nicotinamide adenine dinucleotide phosphate in the cytoplasm. 12-methyl-3-oxo-tridecanoyl-ACPNADP+ oxidoreductase (EC 1.1.1.100), encoded by HMPREF1059_RS18000 or HMPREF1059_RS19240 or HMPREF1059_RS17980.
- 12-methyl-trans-tridec-2-enoyl-ACP + proton + Nicotinamide adenine dinucleotide - reduced -> 12-methyl-tridecanoyl-ACP + Nicotinamide adenine dinucleotide in the cytoplasm. 12-methyl-trans-tridec-2-enoyl-ACPNAD+ oxidoreductase (A-specific) (EC 1.3.1.9), encoded by HMPREF1059_RS16330.
- 12-methyl-tridecanoyl-ACP + proton + Malonyl-[acyl-carrier protein] -> 14-methyl-3-oxo-pentadecanoyl-ACP + acyl carrier protein + Carbon dioxide in the cytoplasm. 12-methyl-tridecanoyl-ACPmalonyl-[acyl-carrier-protein] C-acyltransferase (decarboxylating) (EC 2.3.1.41), encoded by HMPREF1059_RS06125 and (HMPREF1059_RS14860 or HMPREF1059_RS17985 or HMPREF1059_RS19235).
- 14-methyl-3-oxo-pentadecanoyl-ACP + proton + Nicotinamide adenine dinucleotide phosphate - reduced <-> 14-methyl-3-hydroxy-pentadecanoyl-ACP + Nicotinamide adenine dinucleotide phosphate in the cytoplasm. 14-methyl-3-oxo-pentadecanoyl-ACPNADP+ oxidoreductase (EC 1.1.1.100), encoded by HMPREF1059_RS18000 or HMPREF1059_RS19240 or HMPREF1059_RS17980.
- 14-methyl-trans-pentadec-2-enoyl-ACP + proton + Nicotinamide adenine dinucleotide - reduced -> 14-methyl-pentadecanoyl-ACP + Nicotinamide adenine dinucleotide in the cytoplasm. 14-methyl-trans-pentadec-2-enoyl-ACPNAD+ oxidoreductase (A-specific) (EC 1.3.1.9), encoded by HMPREF1059_RS16330.
- 4-methyl-trans-pent-2-enoyl-ACP + proton + Nicotinamide adenine dinucleotide - reduced -> 4-methyl-pentanoyl-ACP + Nicotinamide adenine dinucleotide in the cytoplasm. 4-methyl-trans-pent-2-enoyl-ACPNAD+ oxidoreductase (A-specific) (EC 1.3.1.9), encoded by HMPREF1059_RS16330.
- 4-methyl-pentanoyl-ACP + proton + Malonyl-[acyl-carrier protein] -> 6-methyl-3-oxo-heptanoyl-ACP + acyl carrier protein + Carbon dioxide in the cytoplasm. 4-methyl-pentanoyl-ACPmalonyl-[acyl-carrier-protein] C-acyltransferase (decarboxylating) (EC 2.3.1.41), encoded by (HMPREF1059_RS14860 or HMPREF1059_RS19235 or HMPREF1059_RS17985) and HMPREF1059_RS06125.
- 6-methyl-3-oxo-heptanoyl-ACP + proton + Nicotinamide adenine dinucleotide phosphate - reduced <-> 6-methyl-3-hydroxy-heptanoyl-ACP + Nicotinamide adenine dinucleotide phosphate in the cytoplasm. 6-methyl-3-oxo-heptanoyl-ACPNADP+ oxidoreductase (EC 1.1.1.100), encoded by HMPREF1059_RS17980 or HMPREF1059_RS19240 or HMPREF1059_RS18000.
- 6-methyl-trans-hept-2-enoyl-ACP + proton + Nicotinamide adenine dinucleotide - reduced -> 6-methyl-heptanoyl-ACP + Nicotinamide adenine dinucleotide in the cytoplasm. 6-methyl-trans-hept-2-enoyl-ACPNAD+ oxidoreductase (A-specific) (EC 1.3.1.9), encoded by HMPREF1059_RS16330.
- 6-methyl-heptanoyl-ACP + proton + Malonyl-[acyl-carrier protein] -> 8-methyl-3-oxo-nonanoyl-ACP + acyl carrier protein + Carbon dioxide in the cytoplasm. 6-methyl-heptanoyl-ACPmalonyl-[acyl-carrier-protein] C-acyltransferase (decarboxylating) (EC 2.3.1.41), encoded by HMPREF1059_RS06125 and (HMPREF1059_RS14860 or HMPREF1059_RS19235 or HMPREF1059_RS17985).
- 8-methyl-3-oxo-nonanoyl-ACP + proton + Nicotinamide adenine dinucleotide phosphate - reduced <-> 8-methyl-3-hydroxy-nonanoyl-ACP + Nicotinamide adenine dinucleotide phosphate in the cytoplasm. 8-methyl-3-oxo-nonanoyl-ACPNADP+ oxidoreductase (EC 1.1.1.100), encoded by HMPREF1059_RS18000 or HMPREF1059_RS19240 or HMPREF1059_RS17980.
- 8-methyl-trans-non-2-enoyl-ACP + proton + Nicotinamide adenine dinucleotide - reduced -> 8-methyl-nonanoyl-ACP + Nicotinamide adenine dinucleotide in the cytoplasm. 8-methyl-trans-non-2-enoyl-ACPNAD+ oxidoreductase (A-specific) (EC 1.3.1.9), encoded by HMPREF1059_RS16330.
- 8-methyl-nonanoyl-ACP + proton + Malonyl-[acyl-carrier protein] -> 10-methyl-3-oxo-undecanoyl-ACP + acyl carrier protein + Carbon dioxide in the cytoplasm. 8-methyl-nonanoyl-ACPmalonyl-[acyl-carrier-protein] C-acyltransferase (decarboxylating) (EC 2.3.1.41), encoded by (HMPREF1059_RS19235 or HMPREF1059_RS17985 or HMPREF1059_RS14860) and HMPREF1059_RS06125.
- 10-methyl-3-oxo-undecanoyl-ACP + proton + Nicotinamide adenine dinucleotide phosphate - reduced <-> 10-methyl-3-hydroxy-undecanoyl-ACP + Nicotinamide adenine dinucleotide phosphate in the cytoplasm. 10-methyl-3-oxo-undecanoyl-ACPNADP+ oxidoreductase (EC 1.1.1.100), encoded by HMPREF1059_RS18000 or HMPREF1059_RS19240 or HMPREF1059_RS17980.
- ATP + Coenzyme A + tetradecanoate (n-C14:0) -> AMP + Diphosphate + Tetradecanoyl-CoA (n-C14:0CoA) in the cytoplasm. Fatty-Acid- Coenzyme A Ligase (Tetradecanoate) (EC 6.2.1.3), encoded by FQN59_RS13680 [WP_005855185.1] or HMPREF1059_RS03340 or HMPREF1059_RS10075 or HMPREF1059_RS10465 or WP_005863062.1 or FQN59_RS18105 [WP_005855687.1] or WP_005864149.1 or HMPREF1059_RS06530 or HMPREF1059_RS06440 or HMPREF1059_RS17995.
- ATP + Coenzyme A + Hexadecanoate (n-C16:0) -> AMP + Palmitoyl-CoA (n-C16:0CoA) + Diphosphate in the cytoplasm. C160 Fatty Acid Activation (EC 6.2.1.3), encoded by HMPREF1059_RS06530 or WP_005864149.1 or FQN59_RS18105 [WP_005855687.1] or WP_005863062.1 or HMPREF1059_RS10465 or HMPREF1059_RS10075 or HMPREF1059_RS03340 or FQN59_RS13680 [WP_005855185.1] or HMPREF1059_RS17995 or HMPREF1059_RS06440.
- ATP + Coenzyme A + Hexadecenoate (n-C16:1) <-> AMP + Hexadecenoyl-CoA (n-C16:1CoA) + Diphosphate in the cytoplasm. Fatty-Acid- Coenzyme A Ligase (Hexadecenoate), encoded by HMPREF1059_RS06440 or HMPREF1059_RS17995 or WP_005863062.1 or WP_005864149.1 or FQN59_RS18105 [WP_005855687.1] or HMPREF1059_RS06530 or FQN59_RS13680 [WP_005855185.1] or HMPREF1059_RS03340 or HMPREF1059_RS10075 or HMPREF1059_RS10465.
- ATP + Coenzyme A + octadecanoate (n-C18:0) -> AMP + Diphosphate + Stearoyl-CoA (n-C18:0CoA) in the cytoplasm. C180 Fatty Acid Activation (EC 6.2.1.3), encoded by HMPREF1059_RS10075 or HMPREF1059_RS10465 or HMPREF1059_RS03340 or FQN59_RS13680 [WP_005855185.1] or WP_005864149.1 or FQN59_RS18105 [WP_005855687.1] or HMPREF1059_RS06530 or WP_005863062.1 or HMPREF1059_RS17995 or HMPREF1059_RS06440.
- ATP + Coenzyme A + octadecenoate (n-C18:1) -> AMP + Octadecenoyl-CoA (n-C18:1CoA) + Diphosphate in the cytoplasm. C181 Fatty Acid Activation (EC 6.2.1.3), encoded by HMPREF1059_RS17995 or HMPREF1059_RS06440 or WP_005864149.1 or FQN59_RS18105 [WP_005855687.1] or HMPREF1059_RS06530 or WP_005863062.1 or HMPREF1059_RS10075 or HMPREF1059_RS10465 or HMPREF1059_RS03340 or FQN59_RS13680 [WP_005855185.1].
- ATP + Coenzyme A + Fatty acid (Anteiso-C15:0) <-> fa4coa,Anteiso-C15:0 CoA Anteisopentadecanoyl-CoA + AMP + Diphosphate in the cytoplasm. fatty-acid--CoA ligase (ANTEISO15) (EC 6.2.1.3), encoded by HMPREF1059_RS17995 or HMPREF1059_RS06440 or HMPREF1059_RS10075 or HMPREF1059_RS10465 or HMPREF1059_RS03340 or FQN59_RS13680 [WP_005855185.1] or FQN59_RS18105 [WP_005855687.1] or WP_005864149.1 or HMPREF1059_RS06530 or WP_005863062.1.
- ATP + Coenzyme A + Fatty acid (Anteiso-C17:0) <-> fa12coa,Anteiso-C17:0 CoA Anteisoheptadecanoyl-CoA + AMP + Diphosphate in the cytoplasm. fatty-acid--CoA ligase (ANTEISO17) (EC 6.2.1.3), encoded by HMPREF1059_RS06530 or WP_005864149.1 or FQN59_RS18105 [WP_005855687.1] or WP_005863062.1 or HMPREF1059_RS10465 or HMPREF1059_RS10075 or FQN59_RS13680 [WP_005855185.1] or HMPREF1059_RS03340 or HMPREF1059_RS17995 or HMPREF1059_RS06440.
- ATP + Coenzyme A + Fatty acid (Iso-C14:0) <-> AMP + fa1coa,Iso-C14:0 CoA Isotetradecanoyl-CoA + Diphosphate in the cytoplasm. fatty-acid--CoA ligase (ISO14) (EC 6.2.1.3), encoded by HMPREF1059_RS17995 or HMPREF1059_RS06440 or HMPREF1059_RS10465 or HMPREF1059_RS10075 or HMPREF1059_RS03340 or FQN59_RS13680 [WP_005855185.1] or HMPREF1059_RS06530 or FQN59_RS18105 [WP_005855687.1] or WP_005864149.1 or WP_005863062.1.
- ATP + Coenzyme A + Fatty acid (Iso-C15:0) <-> AMP + fa3coa,Iso-C15:0 CoA Isopentadecanoyl-CoA + Diphosphate in the cytoplasm. fatty-acid--CoA ligase (ISO15) (EC 6.2.1.3), encoded by HMPREF1059_RS06440 or HMPREF1059_RS17995 or FQN59_RS13680 [WP_005855185.1] or HMPREF1059_RS03340 or HMPREF1059_RS10075 or HMPREF1059_RS10465 or WP_005863062.1 or FQN59_RS18105 [WP_005855687.1] or WP_005864149.1 or HMPREF1059_RS06530.
- ATP + Coenzyme A + Fatty acid (iso-C16:0) <-> AMP + fa6coa,Iso-C16:0 CoA Isohexadecanoyl-CoA + Diphosphate in the cytoplasm. fatty-acid--CoA ligase (ISO16) (EC 6.2.1.3), encoded by WP_005863062.1 or FQN59_RS18105 [WP_005855687.1] or WP_005864149.1 or HMPREF1059_RS06530 or FQN59_RS13680 [WP_005855185.1] or HMPREF1059_RS03340 or HMPREF1059_RS10075 or HMPREF1059_RS10465 or HMPREF1059_RS06440 or HMPREF1059_RS17995.
- ATP + Coenzyme A + Fatty acid (Iso-C17:0) <-> AMP + fa11coa, Iso-C17:0 CoA Isoheptadecanoyl-CoA + Diphosphate in the cytoplasm. fatty-acid--CoA ligase (ISO17) (EC 6.2.1.3), encoded by HMPREF1059_RS17995 or HMPREF1059_RS06440 or HMPREF1059_RS06530 or WP_005864149.1 or FQN59_RS18105 [WP_005855687.1] or WP_005863062.1 or HMPREF1059_RS10465 or HMPREF1059_RS10075 or FQN59_RS13680 [WP_005855185.1] or HMPREF1059_RS03340.
- Acetyl-ACP + proton + Malonyl-[acyl-carrier protein] -> acyl carrier protein + Acetoacetyl-ACP + Carbon dioxide in the cytoplasm. beta-ketoacyl-ACP synthase (EC 2.3.1.41), encoded by (HMPREF1059_RS06125 and (HMPREF1059_RS17985 or HMPREF1059_RS19235 or HMPREF1059_RS14860)) or HMPREF1059_RS07310.
- Acetoacetyl-ACP + proton + Nicotinamide adenine dinucleotide phosphate - reduced <-> (3R)-3-Hydroxyacyl-[acyl-carrier protein] + Nicotinamide adenine dinucleotide phosphate in the cytoplasm. 3-oxoacyl-[acyl-carrier-protein] reductase (n-C4:0) (EC 1.1.1.100), encoded by HMPREF1059_RS17980 or HMPREF1059_RS18000 or HMPREF1059_RS19240.
- (3R)-3-Hydroxyacyl-[acyl-carrier protein] -> But-2-enoyl-[acyl-carrier protein] + Water in the cytoplasm. 3-hydroxyacyl-[acyl-carrier-protein] dehydratase (n-C4:0) (EC 4.2.1.59), no gene assigned.
- But-2-enoyl-[acyl-carrier protein] + proton + Nicotinamide adenine dinucleotide - reduced -> Butyryl-ACP (n-C4:0ACP) + Nicotinamide adenine dinucleotide in the cytoplasm. enoyl-[acyl-carrier-protein] reductase (NADH) (n-C4:0) (EC 1.3.1.9), encoded by HMPREF1059_RS16330.
- Butyryl-ACP (n-C4:0ACP) + proton + Malonyl-[acyl-carrier protein] -> 3-Oxohexanoyl-[acyl-carrier protein] + acyl carrier protein + Carbon dioxide in the cytoplasm. 3-oxoacyl-[acyl-carrier-protein] synthase (n-C6:0) (EC 2.3.1.41), encoded by ((HMPREF1059_RS14860 or HMPREF1059_RS19235 or HMPREF1059_RS17985) and HMPREF1059_RS06125) or HMPREF1059_RS07310.
- 3-Oxohexanoyl-[acyl-carrier protein] + proton + Nicotinamide adenine dinucleotide phosphate - reduced <-> (R)-3-Hydroxyhexanoyl-[acyl-carrier protein] + Nicotinamide adenine dinucleotide phosphate in the cytoplasm. 3-oxoacyl-[acyl-carrier-protein] reductase (n-C6:0) (EC 1.1.1.100), encoded by HMPREF1059_RS19240 or HMPREF1059_RS18000 or HMPREF1059_RS17980.
- (R)-3-Hydroxyhexanoyl-[acyl-carrier protein] -> Water + trans-Hex-2-enoyl-[acyl-carrier protein] in the cytoplasm. 3-hydroxyacyl-[acyl-carrier-protein] dehydratase (n-C6:0) (EC 4.2.1.59), no gene assigned.
- proton + Nicotinamide adenine dinucleotide - reduced + trans-Hex-2-enoyl-[acyl-carrier protein] -> Hexanoyl-ACP (n-C6:0ACP) + Nicotinamide adenine dinucleotide in the cytoplasm. enoyl-[acyl-carrier-protein] reductase (NADH) (n-C6:0) (EC 1.3.1.9), encoded by HMPREF1059_RS16330.
- proton + Hexanoyl-ACP (n-C6:0ACP) + Malonyl-[acyl-carrier protein] -> 3-Oxooctanoyl-[acyl-carrier protein] + acyl carrier protein + Carbon dioxide in the cytoplasm. 3-oxoacyl-[acyl-carrier-protein] synthase (n-C8:0) (EC 2.3.1.41), encoded by (HMPREF1059_RS06125 and (HMPREF1059_RS14860 or HMPREF1059_RS19235 or HMPREF1059_RS17985)) or HMPREF1059_RS07310.
- 3-Oxooctanoyl-[acyl-carrier protein] + proton + Nicotinamide adenine dinucleotide phosphate - reduced <-> (R)-3-Hydroxyoctanoyl-[acyl-carrier protein] + Nicotinamide adenine dinucleotide phosphate in the cytoplasm. 3-oxoacyl-[acyl-carrier-protein] reductase (n-C8:0) (EC 1.1.1.100), encoded by HMPREF1059_RS17980 or HMPREF1059_RS18000 or HMPREF1059_RS19240.
- (R)-3-Hydroxyoctanoyl-[acyl-carrier protein] -> Water + trans-Oct-2-enoyl-[acyl-carrier protein] in the cytoplasm. 3-hydroxyacyl-[acyl-carrier-protein] dehydratase (n-C8:0) (EC 4.2.1.59), no gene assigned.
- proton + Nicotinamide adenine dinucleotide - reduced + trans-Oct-2-enoyl-[acyl-carrier protein] -> Nicotinamide adenine dinucleotide + Octanoyl-ACP (n-C8:0ACP) in the cytoplasm. enoyl-[acyl-carrier-protein] reductase (NADH) (n-C8:0) (EC 1.3.1.9), encoded by HMPREF1059_RS16330.
- proton + Malonyl-[acyl-carrier protein] + Octanoyl-ACP (n-C8:0ACP) -> 3-Oxodecanoyl-[acyl-carrier protein] + acyl carrier protein + Carbon dioxide in the cytoplasm. 3-oxoacyl-[acyl-carrier-protein] synthase (n-C10:0) (EC 2.3.1.41), encoded by ((HMPREF1059_RS14860 or HMPREF1059_RS19235 or HMPREF1059_RS17985) and HMPREF1059_RS06125) or HMPREF1059_RS07310.
- 3-Oxodecanoyl-[acyl-carrier protein] + proton + Nicotinamide adenine dinucleotide phosphate - reduced <-> (R)-3-Hydroxydecanoyl-[acyl-carrier protein] + Nicotinamide adenine dinucleotide phosphate in the cytoplasm. 3-oxoacyl-[acyl-carrier-protein] reductase (n-C10:0) (EC 1.1.1.100), encoded by HMPREF1059_RS17980 or HMPREF1059_RS18000 or HMPREF1059_RS19240.
- (R)-3-Hydroxydecanoyl-[acyl-carrier protein] -> Water + trans-Dec-2-enoyl-[acyl-carrier protein] in the cytoplasm. 3-hydroxyacyl-[acyl-carrier-protein] dehydratase (n-C10:0) (EC 4.2.1.59), no gene assigned.
- proton + Nicotinamide adenine dinucleotide - reduced + trans-Dec-2-enoyl-[acyl-carrier protein] -> Decanoyl-ACP (n-C10:0ACP) + Nicotinamide adenine dinucleotide in the cytoplasm. enoyl-[acyl-carrier-protein] reductase (NADH) (n-C10:0) (EC 1.3.1.9), encoded by HMPREF1059_RS16330.
- Decanoyl-ACP (n-C10:0ACP) + proton + Malonyl-[acyl-carrier protein] -> 3-Oxododecanoyl-[acyl-carrier protein] + acyl carrier protein + Carbon dioxide in the cytoplasm. 3-oxoacyl-[acyl-carrier-protein] synthase (n-C12:0) (EC 2.3.1.41), encoded by ((HMPREF1059_RS19235 or HMPREF1059_RS17985 or HMPREF1059_RS14860) and HMPREF1059_RS06125) or HMPREF1059_RS07310.
- 3-Oxododecanoyl-[acyl-carrier protein] + proton + Nicotinamide adenine dinucleotide phosphate - reduced <-> (R)-3-Hydroxydodecanoyl-[acyl-carrier protein] + Nicotinamide adenine dinucleotide phosphate in the cytoplasm. 3-oxoacyl-[acyl-carrier-protein] reductase (n-C12:0) (EC 1.1.1.100), encoded by HMPREF1059_RS17980 or HMPREF1059_RS19240 or HMPREF1059_RS18000.
- (R)-3-Hydroxydodecanoyl-[acyl-carrier protein] -> Water + trans-Dodec-2-enoyl-[acyl-carrier protein] in the cytoplasm. 3-hydroxyacyl-[acyl-carrier-protein] dehydratase (n-C12:0) (EC 4.2.1.59), no gene assigned.
- proton + Nicotinamide adenine dinucleotide - reduced + trans-Dodec-2-enoyl-[acyl-carrier protein] -> Dodecanoyl-ACP (n-C12:0ACP) + Nicotinamide adenine dinucleotide in the cytoplasm. enoyl-[acyl-carrier-protein] reductase (NADH) (n-C12:0) (EC 1.3.1.9), encoded by HMPREF1059_RS16330.
- Dodecanoyl-ACP (n-C12:0ACP) + proton + Malonyl-[acyl-carrier protein] -> 3-Oxotetradecanoyl-[acyl-carrier protein] + acyl carrier protein + Carbon dioxide in the cytoplasm. 3-oxoacyl-[acyl-carrier-protein] synthase (n-C14:0) (EC 2.3.1.41), encoded by (HMPREF1059_RS06125 and (HMPREF1059_RS14860 or HMPREF1059_RS17985 or HMPREF1059_RS19235)) or HMPREF1059_RS07310.
- 3-Oxotetradecanoyl-[acyl-carrier protein] + proton + Nicotinamide adenine dinucleotide phosphate - reduced <-> (R)-3-Hydroxytetradecanoyl-[acyl-carrier protein] + Nicotinamide adenine dinucleotide phosphate in the cytoplasm. 3-oxoacyl-[acyl-carrier-protein] reductase (n-C14:0) (EC 1.1.1.100), encoded by HMPREF1059_RS18000 or HMPREF1059_RS19240 or HMPREF1059_RS17980.
- (R)-3-Hydroxytetradecanoyl-[acyl-carrier protein] -> Water + trans-Tetradec-2-enoyl-[acyl-carrier protein] in the cytoplasm. 3-hydroxyacyl-[acyl-carrier-protein] dehydratase (n-C14:0) (EC 4.2.1.59), no gene assigned.
- proton + Nicotinamide adenine dinucleotide - reduced + trans-Tetradec-2-enoyl-[acyl-carrier protein] -> Myristoyl-ACP (n-C14:0ACP) + Nicotinamide adenine dinucleotide in the cytoplasm. enoyl-[acyl-carrier-protein] reductase (NADH) (n-C14:0) (EC 1.3.1.9), encoded by HMPREF1059_RS16330.
- proton + Malonyl-[acyl-carrier protein] + Myristoyl-ACP (n-C14:0ACP) -> 3-Oxohexadecanoyl-[acyl-carrier protein] + acyl carrier protein + Carbon dioxide in the cytoplasm. 3-oxoacyl-[acyl-carrier-protein] synthase (n-C16:0) (EC 2.3.1.41), encoded by ((HMPREF1059_RS17985 or HMPREF1059_RS19235 or HMPREF1059_RS14860) and HMPREF1059_RS06125) or HMPREF1059_RS07310.
- 3-Oxohexadecanoyl-[acyl-carrier protein] + proton + Nicotinamide adenine dinucleotide phosphate - reduced <-> R-3-hydroxypalmitoyl-[acyl-carrier protein] + Nicotinamide adenine dinucleotide phosphate in the cytoplasm. 3-oxoacyl-[acyl-carrier-protein] reductase (n-C16:0) (EC 1.1.1.100), encoded by HMPREF1059_RS18000 or HMPREF1059_RS19240 or HMPREF1059_RS17980.
- R-3-hydroxypalmitoyl-[acyl-carrier protein] -> Water + trans-Hexadec-2-enoyl-[acyl-carrier protein] in the cytoplasm. 3-hydroxyacyl-[acyl-carrier-protein] dehydratase (n-C16:0) (EC 4.2.1.59), no gene assigned.
- proton + Nicotinamide adenine dinucleotide - reduced + trans-Hexadec-2-enoyl-[acyl-carrier protein] -> Nicotinamide adenine dinucleotide + Palmitoyl-ACP (n-C16:0ACP) in the cytoplasm. enoyl-[acyl-carrier-protein] reductase (NADH) (n-C16:0) (EC 1.3.1.9), encoded by HMPREF1059_RS16330.
- proton + Malonyl-[acyl-carrier protein] + Palmitoyl-ACP (n-C16:0ACP) -> 3-Oxooctadecanoyl-[acyl-carrier protein] + acyl carrier protein + Carbon dioxide in the cytoplasm. 3-oxoacyl-[acyl-carrier-protein] synthase (n-C18:0) (EC 2.3.1.41), encoded by HMPREF1059_RS06125 and (HMPREF1059_RS14860 or HMPREF1059_RS17985 or HMPREF1059_RS19235).
- 3-Oxooctadecanoyl-[acyl-carrier protein] + proton + Nicotinamide adenine dinucleotide phosphate - reduced <-> (R)-3-Hydroxyoctadecanoyl-[acyl-carrier protein] + Nicotinamide adenine dinucleotide phosphate in the cytoplasm. 3-oxoacyl-[acyl-carrier-protein] reductase (n-C18:0) (EC 1.1.1.100), encoded by HMPREF1059_RS19240 or HMPREF1059_RS18000 or HMPREF1059_RS17980.
- (R)-3-Hydroxyoctadecanoyl-[acyl-carrier protein] -> Water + trans-octadec-2-enoyl-[acyl-carrier protein] in the cytoplasm. 3-hydroxyacyl-[acyl-carrier-protein] dehydratase (n-C18:0) (EC 4.2.1.59), no gene assigned.
- proton + Nicotinamide adenine dinucleotide - reduced + trans-octadec-2-enoyl-[acyl-carrier protein] -> Nicotinamide adenine dinucleotide + Octadecanoyl-ACP (n-C18:0ACP) in the cytoplasm. enoyl-[acyl-carrier-protein] reductase (NADH) (n-C18:0) (EC 1.3.1.9), encoded by HMPREF1059_RS16330.
- arachidyl coenzyme A + Water <-> arachidate + Coenzyme A + proton in the cytoplasm. Palmitoyl Coenzyme A Hydrolase, encoded by FQN59_RS02875 [WP_005864388.1].

Genes: HMPREF1059_RS17980, HMPREF1059_RS18000, HMPREF1059_RS19240, HMPREF1059_RS14860, HMPREF1059_RS19235, HMPREF1059_RS17985, HMPREF1059_RS06125, HMPREF1059_RS07310, HMPREF1059_RS16330, FQN59_RS13680, HMPREF1059_RS03340, HMPREF1059_RS10075, HMPREF1059_RS10465, WP_005863062.1, FQN59_RS18105, WP_005864149.1, HMPREF1059_RS06530, HMPREF1059_RS06440, HMPREF1059_RS17995, FQN59_RS02875

Subsystem: Fatty acid synthesis